ZS_bin_21_pep (JianfengLiu1/Biohydrogen_GEMs_iMeta): Nitrogen metabolism
Organism: an organism or community that the file does not name
4 reactions and 1 gene.
The model file names no subsystems; reactions are grouped by the subsystem or pathway that their identifiers have in BiGG, VMH, KEGG or MetaCyc, so a group may be only a fragment of its pathway.

1. Carbamate kinase, EC 2.7.2.2
   ATP + CO2 + Ammonium <-> ADP + Carbamoyl phosphate + 2 H+  (cytosol)
   Rhea 10152, 10153; KEGG R00150; MetaNetX MNXR96482

2. Glutamate dehydrogenase (NAD), EC 1.4.1.2, 1.4.1.3, 1.4.1.4
   L-Glutamate + H2O + NAD+ <-> 2-Oxoglutarate + 2 H+ + NADH + Ammonia  (cytosol)
   Genes: ZS_bin_21_GM000814
   Rhea 15133, 15134; KEGG R00243; MetaNetX MNXR100085

3. Glycine cleavage system, cytosol, EC 1.4.4.2, 1.8.1.4, 2.1.2.10
   Glycine + NAD+ + 5,6,7,8-Tetrahydrofolate -> CO2 + 5,10-Methylenetetrahydrofolate + NADH + Ammonium  (cytosol)
   Rhea http://identifiers.org/rhea/27758,http://identifiers.org/rhea/27759,http://identifiers.org/rhea/27760,http://identifiers.org/rhea/27761

4. Nitrite Reductase (Menaquinole-8, periplasm)
   2 H+ [periplasm] + 3 Menaquinol 8 [cytosol] + Nitrite [periplasm] -> 2 H2O [periplasm] + 3 Menaquinone 8 [cytosol] + Ammonium [periplasm]